177416.18 (emmamglass/PATHGENN): Glycerophospholipid metabolism
Organism: Francisella tularensis subsp. tularensis SCHU S4
17 reactions and 18 genes.
The model file names no subsystems; reactions are grouped by the subsystem or pathway that their identifiers have in BiGG, VMH, KEGG or MetaCyc, so a group may be only a fragment of its pathway.
Identifiers like ftq:RO31_1149 are KEGG genes, often of other species, which seem to stand in for this genome's matching genes.

- 2 Phosphatidylglycerol <-> Glycerol + Cardiolipin in the cytosol. cardiolipin synthase (EC 2.7.8.-), encoded by ftq:RO31_1149 or ftu:FTT_0997 or ftl:FTL_1204 or xph:XppCFBP6546_13635.
- ps_BS + H+ <-> CO2 + Phosphatidylethanolamine in the cytosol. Phsophatidyl-L-serine carboxy-lyase (EC 4.1.1.65), encoded by ftu:FTT_0384c.
- Phosphatidylethanolamine + H2O <-> 1,2-diacyl-sn-glycerol 3-phosphate + H+ + Aminoethanol in the cytosol. Phosphatidylethanolamine phosphatidohydrolase (EC 3.1.4.4), encoded by mmai:sS8_2624 or xtn:FD63_09840.
- Lecithin + H2O <-> Choline + H+ + 1,2-diacyl-sn-glycerol 3-phosphate in the cytosol. Phosphatidylcholine phosphatidohydrolase (EC 3.1.4.4), encoded by mmai:sS8_2624 or xtn:FD63_09840.
- Choline + CDP-diacylglycerol <-> CMP + H+ + Lecithin in the cytosol. CDP-diacylglycerol:choline O-phosphatidyltransferase (EC 2.7.8.24), encoded by ftu:FTT_1563.
- Phosphatidyl-N-dimethylethanolamine + S-Adenosyl-L-methionine <-> S-Adenosyl-homocysteine + H+ + Lecithin in the cytosol. S-Adenosyl-L-Methionine:Phosphatidyl-N-Dimethylethanolamine N-Methyltransferase (EC 2.1.1.71), encoded by dor:Desor_2379.
- S-Adenosyl-L-methionine + Phosphatidylethanolamine <-> Phosphatidyl-N-methylethanolamine + S-Adenosyl-homocysteine + H+ in the cytosol. S-Adenosyl-L-methionine:phosphatidylethanolamine N-methyltransferase (EC 2.1.1.17), encoded by dor:Desor_2379.
- S-Adenosyl-L-methionine + Phosphatidyl-N-methylethanolamine <-> S-Adenosyl-homocysteine + H+ + Phosphatidyl-N-dimethylethanolamine in the cytosol. Phosphatidyl-N-Methylethanolamine N-Methyltransferase (EC 2.1.1.71), encoded by dor:Desor_2379.
- CTP + 1,2-diacyl-sn-glycerol 3-phosphate <-> CDP-diacylglycerol + PPi in the cytosol. CTP:phosphatidate cytidyltransferase (EC 2.7.7.41), encoded by ftu:FTT_0318.
- Glycerol-3-phosphate + CDP-diacylglycerol <-> Phosphatidylglycerophosphate + CMP + H+ in the cytosol. CDPdiacylglycerol:sn-glycerol-3-phosphate 3-phosphatidyltransferase (EC 2.7.8.5), encoded by hth:HTH_1713 or ftu:FTT_0320.
- H2O + Phosphatidylethanolamine <-> Phosphoethanolamine + 1,2-Diacyl-sn-glycerol + H+ in the cytosol. Phosphatidylethanolamine Ethanolaminephosphohydrolase (EC 3.1.4.3), encoded by ftu:FTT_0221.
- Phosphatidylglycerol + H2O <-> Glycerol-3-phosphate + H+ + 1,2-Diacyl-sn-glycerol in the cytosol. Phosphatidylglycerol cholinephosphohydrolase (EC 3.1.4.3), encoded by ftu:FTT_0221.
- FAD + Glycerol-3-phosphate <-> Glycerone-phosphate + FADH2 in the cytosol. RXN-6841 (EC 1.1.5.3, 1.1.99.5), encoded by fnk:E1750_04400 or ftu:FTT_0132.
- NAD + Glycerol-3-phosphate <-> NADH + H+ + Glycerone-phosphate in the cytosol. 1.1.1.8-RXN (EC 1.1.1.94), encoded by ftu:FTT_0871.
- NADP + Glycerol-3-phosphate <-> NADPH + H+ + Glycerone-phosphate in the cytosol. Glycerol-3-Phosphate Dehydrogenase (Nad(P)+)-(Nadp) (EC 1.1.1.94), encoded by ftu:FTT_0871.
- Glycerophosphoethanolamine + H2O -> H+ + Glycerol-3-phosphate + Aminoethanol in the cytosol. Glycerophosphodiester phosphodiesterase (Glycerophosphoethanolamine) (EC 3.1.4.2, 3.1.4.46), encoded by ftu:FTT_0726c or ftu:FTT_1132c.
- Glycerophosphocholine + H2O -> H+ + Glycerol-3-phosphate + Choline in the cytosol. Sn-Glycero-3-Phosphocholine Glycerophosphohydrolase (EC 3.1.4.2, 3.1.4.46), encoded by ftu:FTT_0726c or ftu:FTT_1132c.